AGORA2 Actinomyces massiliensis 4401292: Pentose and glucuronate interconversions
Organism: Actinomyces massiliensis 4401292
4 reactions and 6 genes.

reaction | equation | compartment | EC | gene rule | PMID
L-arabinitol:NADP oxidoreductase | L-arabinitol + NADP+ <=> L-arabinose + H+ + NADPH | cytosol | 1.1.1.21 | W5W_RS0102360 or W5W_RS0113260 | -
L-ribulose-phosphate 4-epimerase | L-Ribulose 5-phosphate <=> D-xylulose 5-phosphate(2-) | cytosol | 5.1.3.4 | W5W_RS0105460 | -
Rhamnulokinase | ATP + L-xylulose <=> ADP + H+ + L-Xylulose 1-phosphate | cytosol | 2.7.1.5 | W5W_RS0114165 or W5W_RS0100525 | -
xylose isomerase | aldehydo-D-xylose <=> D-xylulose | cytosol | 5.3.1.5 | W5W_RS0105500 | -